TBE6-bin-10_model_KBase_model (celawson87/reverseEcology): Fatty acid elongation
Organism: an organism or community that the file does not name
12 reactions and 5 genes.
The model file names no subsystems; reactions are grouped by the subsystem or pathway that their identifiers have in BiGG, VMH, KEGG or MetaCyc, so a group may be only a fragment of its pathway.

1. Hexanoyl-CoA:acetyl-CoA C-acyltransferase, EC 2.3.1.16
   Acetyl-CoA + Hexanoyl-CoA <=> CoA + 3-Oxooctanoyl-CoA  (cytosol_0)
   Genes: TBE6-bin-10.genome.CDS.5569

2. (S)-Hydroxydecanoyl-CoA hydro-lyase, EC 4.2.1.17, 4.2.1.74
   (S)-Hydroxydecanoyl-CoA <=> H2O + (2E)-Decenoyl-CoA  (cytosol_0)
   Genes: TBE6-bin-10.genome.CDS.5168 or TBE6-bin-10.genome.CDS.4613 or TBE6-bin-10.genome.CDS.4121

3. (S)-3-Hydroxydodecanoyl-CoA hydro-lyase, EC 4.2.1.17, 4.2.1.74
   (S)-3-Hydroxydodecanoyl-CoA <=> H2O + (2E)-Dodecenoyl-CoA  (cytosol_0)
   Genes: TBE6-bin-10.genome.CDS.4121 or TBE6-bin-10.genome.CDS.5168 or TBE6-bin-10.genome.CDS.4613

4. (S)-3-Hydroxyhexadecanoyl-CoA hydro-lyase, EC 4.2.1.17, 4.2.1.74
   (S)-3-Hydroxyhexadecanoyl-CoA <=> H2O + (2E)-Hexadecenoyl-CoA  (cytosol_0)
   Genes: TBE6-bin-10.genome.CDS.4121 or TBE6-bin-10.genome.CDS.5168 or TBE6-bin-10.genome.CDS.4613

5. Octanoyl-CoA:acetyl-CoA C-acyltransferase, EC 2.3.1.16
   Acetyl-CoA + Octanoyl-CoA <=> CoA + 3-Oxodecanoyl-CoA  (cytosol_0)
   Genes: TBE6-bin-10.genome.CDS.5569

6. myristoyl-CoA:acetylCoA C-myristoyltransferase, EC 2.3.1.155, 2.3.1.16
   Acetyl-CoA + Myristoyl-CoA <=> CoA + 3-Oxopalmitoyl-CoA  (cytosol_0)
   Genes: TBE6-bin-10.genome.CDS.5569

7. (S)-Hydroxyoctanoyl-CoA hydro-lyase, EC 4.2.1.17, 4.2.1.74
   (S)-Hydroxyoctanoyl-CoA <=> H2O + (2E)-Octenoyl-CoA  (cytosol_0)
   Genes: TBE6-bin-10.genome.CDS.4121 or TBE6-bin-10.genome.CDS.4613 or TBE6-bin-10.genome.CDS.5168

8. Decanoyl-CoA:acetyl-CoA C-acyltransferase, EC 2.3.1.16
   Acetyl-CoA + Decanoyl-CoA <=> CoA + 3-Oxododecanoyl-CoA  (cytosol_0)
   Genes: TBE6-bin-10.genome.CDS.5569

9. butanoyl CoA acetyl CoA C butanoyltransferase, EC 2.3.1.16, 2.3.1.9
   Acetyl-CoA + Butyryl-CoA <=> CoA + 3-Oxohexanoyl-CoA  (cytosol_0)
   Genes: ((TBE6-bin-10.genome.CDS.5569)) or ((TBE6-bin-10.genome.CDS.5569))

10. (S)-3-Hydroxytetradecanoyl-CoA hydro-lyase, EC 4.2.1.17, 4.2.1.74
   (S)-3-Hydroxytetradecanoyl-CoA <=> H2O + (2E)-Tetradecenoyl-CoA  (cytosol_0)
   Genes: TBE6-bin-10.genome.CDS.4121 or TBE6-bin-10.genome.CDS.4613 or TBE6-bin-10.genome.CDS.5168

11. (3R)-3-Hydroxyacyl-CoA:NADP+ oxidoreductase, EC 1.1.1.330, 1.1.1.36
   NADP + (R)-3-Hydroxyacyl-CoA <=> NADPH + H+ + 3-Oxoacyl-CoA  (cytosol_0)
   Genes: TBE6-bin-10.genome.CDS.5572

12. Lauroyl-CoA:acetyl-CoA C-acyltransferase, EC 2.3.1.16
   Acetyl-CoA + Lauroyl-CoA <=> CoA + 3-Oxotetradecanoyl-CoA  (cytosol_0)
   Genes: TBE6-bin-10.genome.CDS.5569

Genes: TBE6-bin-10.genome.CDS.5569, TBE6-bin-10.genome.CDS.5168, TBE6-bin-10.genome.CDS.4613, TBE6-bin-10.genome.CDS.4121, TBE6-bin-10.genome.CDS.5572